R. opacus model A (LBLQMM/RhodococcusGSM): Fatty acid activation
Organism: an organism or community that the file does not name
6 reactions and 9 genes.
The model file names no subsystems; reactions are grouped by the subsystem or pathway that their identifiers have in BiGG, VMH, KEGG or MetaCyc, so a group may be only a fragment of its pathway.

reaction | equation | compartment | EC | gene rule | PMID
Fatty acid  CoA ligase  hexadecanoate | ATP + CoA + Hexadecanoate (n-C16:0) => AMP + Palmitoyl-CoA (n-C16:0CoA) + Diphosphate | cytosol | 6.2.1.3 | WP_005237951.1 or WP_005238002.1 or WP_005239393.1 or WP_005241881.1 or WP_005243608.1 or WP_025432223.1 or WP_025433824.1 or WP_050983268.1 | -
Fatty acid  CoA ligase  hexadecenoate | ATP + CoA + Hexadecenoate (n-C16:1) => AMP + Hexadecenoyl-CoA (n-C16:1CoA) + Diphosphate | cytosol | - | WP_005237951.1 or WP_005241881.1 or WP_005243608.1 or WP_025432223.1 | -
Fatty acid  CoA ligase  octadecanoate | ATP + CoA + Octadecanoate (n-C18:0) => AMP + Diphosphate + Stearoyl-CoA (n-C18:0CoA) | cytosol | 6.2.1.3 | WP_005241881.1 or WP_050983268.1 | -
Fatty acid  CoA ligase  octadecenoate | ATP + CoA + Octadecenoate (n-C18:1) => AMP + Octadecenoyl-CoA (n-C18:1CoA) + Diphosphate | cytosol | - | WP_005237951.1 or WP_005241881.1 or WP_005243608.1 or WP_005247475.1 or WP_025432223.1 | -
Fatty-acid--CoA ligase | ATP + CoA + Arachidic acid => AMP + Diphosphate + Arachidyl coenzyme A | cytosol | - | WP_005241881.1 | -
Fatty-acid--CoA ligase (octanoate) | ATP + CoA + Octanoate (n-C8:0) => AMP + Octanoyl-CoA (n-C8:0CoA) + Diphosphate | cytosol | 6.2.1.3 | WP_005241881.1 | -

Genes: WP_005237951.1, WP_005238002.1, WP_005239393.1, WP_005241881.1, WP_005243608.1, WP_025432223.1, WP_025433824.1, WP_050983268.1, WP_005247475.1